Pentose phosphate pathway in Saccharomyces cerevisiae S288C
Subsystem of The Consensus Genome-Scale Metabolic Model of Yeast (hongzhonglu/digital_cell_course), a genome-scale metabolic model of Saccharomyces cerevisiae S288C. It holds 14 reactions and 20 genes.

1. phosphoglucomutase (r_0888), EC 5.4.2.2
   D-glucose 6-phosphate ⇌ D-glucose 1-phosphate  (cytoplasm)
   Genes: PGM2 [YMR105C] or PGM1 [YKL127W]
   Evidence: PMID 18042468, 8119301

2. phosphopentomutase (r_0907), EC 5.4.2.2, 5.4.2.7
   alpha-D-ribose 1-phosphate(2-) ⇌ ribose-5-phosphate  (cytoplasm)
   Genes: PGM1 [YKL127W] or PGM2 [YMR105C] or PRM15 [YMR278W]

3. phosphoribosylpyrophosphate synthetase (r_0916), EC 2.7.6.1
   ATP + ribose-5-phosphate → AMP + H+ + PRPP  (cytoplasm)
   Genes: (PRS1 [YKL181W] and PRS2 [YER099C]) or (PRS1 [YKL181W] and PRS3 [YHL011C]) or (PRS1 [YKL181W] and PRS4 [YBL068W]) or (PRS2 [YER099C] and PRS5 [YOL061W]) or (PRS4 [YBL068W] and PRS5 [YOL061W])
   Evidence: PMID 10212224

4. ribose-5-phosphate isomerase (r_0982), EC 5.3.1.6
   D-ribulose 5-phosphate ⇌ ribose-5-phosphate  (cytoplasm)
   Genes: RKI1 [YOR095C]
   Evidence: PMID 9763699

5. transketolase 1 (r_1049), EC 2.2.1.1
   D-xylulose 5-phosphate + ribose-5-phosphate ⇌ glyceraldehyde 3-phosphate + sedoheptulose 7-phosphate  (cytoplasm)
   Genes: TKL2 [YBR117C] or TKL1 [YPR074C]
   Evidence: PMID 8268320

6. transaldolase (r_1048), EC 2.2.1.2
   glyceraldehyde 3-phosphate + sedoheptulose 7-phosphate ⇌ D-erythrose 4-phosphate + D-fructose 6-phosphate  (cytoplasm)
   Genes: NQM1 [YGR043C] or TAL1 [YLR354C]
   Evidence: PMID 8300619

7. transketolase 2 (r_1050), EC 2.2.1.1
   D-erythrose 4-phosphate + D-xylulose 5-phosphate ⇌ D-fructose 6-phosphate + glyceraldehyde 3-phosphate  (cytoplasm)
   Genes: TKL2 [YBR117C] or TKL1 [YPR074C]

8. D-Gluconate:NADP+ 5-oxidoreductase (r_4384), EC 1.1.1.-, 1.1.1.69
   H+ + NADPH + 5-dehydro-D-gluconate → NADP(+) + D-gluconate  (cytoplasm)
   Note: added after the Biolog update (PR #149); rhea:23936;5-dehydro-D-gluconate_C Source

9. glucose 6-phosphate dehydrogenase (r_0466), EC 1.1.1.49
   D-glucose 6-phosphate + NADP(+) → 6-O-phosphono-D-glucono-1,5-lactone + H+ + NADPH  (cytoplasm)
   Genes: ZWF1 [YNL241C]
   Evidence: PMID 2269430

10. 6-phosphogluconolactonase (r_0091), EC 3.1.1.31
   6-O-phosphono-D-glucono-1,5-lactone + H2O → 6-phospho-D-gluconate + H+  (cytoplasm)
   Genes: SOL4 [YGR248W] or SOL3 [YHR163W]
   Evidence: PMID 14454532

11. phosphogluconate dehydrogenase (r_0889), EC 1.1.1.44
   6-phospho-D-gluconate + NADP(+) → carbon dioxide + D-ribulose 5-phosphate + NADPH  (cytoplasm)
   Genes: GND2 [YGR256W] or GND1 [YHR183W]
   Evidence: PMID 24626

12. ribulose 5-phosphate 3-epimerase (r_0984), EC 5.1.3.1
   D-ribulose 5-phosphate ⇌ D-xylulose 5-phosphate  (cytoplasm)
   Genes: RPE1 [YJL121C]
   Evidence: PMID 9032985

13. ATP:D-Gluconate 6-phosphotransferase (r_4232), EC 2.7.1.12
   ATP + D-gluconate ⇌ 6-phospho-D-gluconate + ADP + H+  (cytoplasm)
   Genes: YDR248C
   Note: added after new annotation (PR #142)

14. 6-phosphogluconate phosphatase (r_4567), EC 3.1.3.-, 3.1.3.2, 3.1.3.29
   6-phospho-D-gluconate + H2O → phosphate + D-gluconate  (cytoplasm)
   Note: metabolites observed in metabolomics data (PR #156) | model.S(610,3928) curated (PR #222)

Genes: SOL4, SOL3, ZWF1, PGM2, PGM1, GND2, GND1, PRM15, PRS1, PRS2, PRS3, PRS4, PRS5, RKI1, RPE1, NQM1, TAL1, TKL2, TKL1, YDR248C